Fructose and mannose metabolism in Asaia bogorensis NBRC 16594
Subsystem of KBase model GCF_001547995.1, a genome-scale metabolic model of Asaia bogorensis NBRC 16594. It holds 6 reactions and 7 genes.
The model file names no subsystems; reactions are grouped by the subsystem or pathway that their identifiers have in BiGG, VMH, KEGG or MetaCyc, so a group may be only a fragment of its pathway.

1. D-sorbitol-6-phosphate:NAD 2-oxidoreductase (rxn03886_c0), EC 1.1.1.140
   NAD + Sorbitol 6-phosphate <-> NADH + H+ + D-fructose-6-phosphate  (cytosol)
   Genes: Asbog_RS07325

2. D-Fructose 1-phosphate D-glyceraldehyde-3-phosphate-lyase (rxn01870_c0), EC 4.1.2.13
   D-fructose-1-phosphate <-> Glycerone-phosphate + D-Glyceraldehyde  (cytosol)
   Genes: fbaA

3. D-Glucitol:NAD+ 2-oxidoreductase (rxn00634_c0), EC 1.1.1.124, 1.1.1.138, 1.1.1.14
   NAD + Sorbitol <-> NADH + H+ + D-Fructose  (cytosol)
   Genes: Asbog_RS13200

4. D-Mannitol:NAD+ 2-oxidoreductase (rxn00629_c0), EC 1.1.1.11, 1.1.1.124, 1.1.1.138
   NAD + D-Mannitol <-> NADH + H+ + D-Fructose  (cytosol)
   Genes: Asbog_RS13705

5. D-Mannose 6-phosphate 1,6-phosphomutase (rxn01329_c0), EC 5.4.2.8
   D-mannose-6-phosphate <-> D-Mannose1-phosphate  (cytosol)
   Genes: Asbog_RS05685 and Asbog_RS01365

6. GDP:D-mannose-1-phosphate guanylyltransferase (rxn00640_c0), EC 2.7.7.22
   GDP + D-Mannose1-phosphate <-> Phosphate + GDP-mannose  (cytosol)
   Genes: Asbog_RS01360

Genes: Asbog_RS07325, fbaA, Asbog_RS01360, Asbog_RS13200, Asbog_RS13705, Asbog_RS05685, Asbog_RS01365